Path2Models BMID000000140443: Biotin metabolism
Organism: Streptococcus pneumoniae serotype 4 (strain ATCC BAA-334 / TIGR4)
8 reactions and 5 genes.
The model assigns no subsystems; reactions are grouped by the KEGG pathway of their KEGG reaction, so a group may be only a fragment of its pathway. Arrows are two-way because the pipeline did not curate directions.

1. Biotinyl-5'-AMP:apo-[carboxylase] ligase (AMP-forming) (MNXR48741_i), EC 6.3.4.10, 6.3.4.11, 6.3.4.15, 6.3.4.9
   H(+) + AMP + Holo-[carboxylase] <=> biotinyl-5'-AMP + Apo-[carboxylase]  (intracellular)
   Genes: SP_1900

2. biotin:CoA ligase (AMP-forming) (MNXR934_i), EC 6.2.1.11, 6.3.4.10, 6.3.4.11, 6.3.4.15, 6.3.4.9
   H(+) + ATP + biotin <=> diphosphate(3-) + biotinyl-5'-AMP  (intracellular)
   Genes: SP_1900

3. 3-hydroxyglutaryl-[acp]-methyl-ester:NADP+ oxidoreductase (MNXR61368_i), EC 1.1.1.100
   H(+) + NADPH + 3-Ketoglutaryl-[acp] methyl ester <=> NADP(+) + 3-Hydroxyglutaryl-[acp] methyl ester  (intracellular)
   Genes: SP_0421 or SP_0793

4. 3-hydroxyglutaryl-[acp]-methyl-ester hydro-lyase (MNXR61369_i), EC 4.2.1.59
   H2O + Enoylglutaryl-[acp] methyl ester <=> 3-Hydroxyglutaryl-[acp] methyl ester  (intracellular)
   Genes: SP_0424

5. 3-hydroxypimeloyl-[acp]-methyl-ester:NADP+ oxidoreductase (MNXR61372_i), EC 1.1.1.100
   H(+) + NADPH + 3-Ketopimeloyl-[acp] methyl ester <=> NADP(+) + 3-Hydroxypimeloyl-[acp] methyl ester  (intracellular)
   Genes: SP_0421 or SP_0793

6. 3-hydroxypimeloyl-[acp]-methyl-ester hydro-lyase (MNXR61373_i), EC 4.2.1.59
   H2O + Enoylpimeloyl-[acp] methyl ester <=> 3-Hydroxypimeloyl-[acp] methyl ester  (intracellular)
   Genes: SP_0424

7. glutaryl-[acp]-methyl-ester:malonyl-[acyl-carrier protein] C-acyltransferase (decarboxylating) (MNXR61371_i), EC 2.3.1.179, 2.3.1.41
   CO(2) + holo-[acyl-carrier protein] + 3-Ketopimeloyl-[acp] methyl ester <=> carboxyacetyl-[acyl-carrier protein] + Glutaryl-[acp] methyl ester  (intracellular)
   Genes: SP_0422

8. malonyl-[acyl-carrier protein]-methyl-ester:malonyl-[acyl-carrier protein] C-acyltransferase (MNXR61367_i), EC 2.3.1.179, 2.3.1.41
   CO(2) + holo-[acyl-carrier protein] + 3-Ketoglutaryl-[acp] methyl ester <=> carboxyacetyl-[acyl-carrier protein] + Malonyl-[acp] methyl ester  (intracellular)
   Genes: SP_0422